Organism: Homo sapiens
Category: Metabolic

## Summary
A triglyceride (TG, triacylglycerol, TAG, or triacylglyceride) is an ester derived from glycerol and three fatty acids. Triglycerides are the main constituents of body fat in humans and other animals, as well as vegetable fat. They are also present in the blood to enable the bidirectional transference of adipose fat and blood glucose from the liver, and are a major component of human skin oils. (Wikipedia) De novo biosynthesis of triglycerides is also known as the phosphatidic acid pathway, and it is mainly associated with the liver and adipose tissue. All membrane-localized enzymes are coloured dark green in the image. First, dihydroxyacetone phosphate (or glycerone phosphate) from glycolysis is used by the cytosolic enzyme glycerol-3-phosphate dehydrogenase [NAD(+)] to synthesize sn-glycerol 3-phosphate. Second, the mitochondrial outer membrane enzyme glycerol-3-phosphate acyltransferase esterifies an acyl-group to the sn-1 position of sn-glycerol 3-phosphate to form 1-acyl-sn-glycerol 3-phosphate (lysophosphatidic acid or LPA). The next three steps are localized to the endoplasmic reticulum membrane. The enzyme 1-acyl-sn-glycerol-3-phosphate acyltransferase converts LPA into phosphatidic acid (1,2-diacyl-sn-glycerol 3-phosphate) by esterifying an acyl-group to the sn-2 position of the glycerol backbone. Next, magnesium-dependent phosphatidate phosphatase catalyzes the conversion of phosphatidic acid into diacylglycerol. Last, the enzyme diacylglycerol O-acyltransferase synthesizes triacylglycerol from diacylglycerol and a fatty acyl-CoA.

## Reactions
1. NADH + Dihydroxyacetone phosphate + Hydrogen Ion => NAD + Glycerol 3-phosphate; catalysed by Glycerol-3-phosphate dehydrogenase [NAD(+)], cytoplasmic (GPD1)
2. Isotetracosanoyl-CoA + Glycerol 3-phosphate => Coenzyme A + LPA(i-24:0/0:0); catalysed by Glycerol-3-phosphate acyltransferase 1, mitochondrial (GPAM)
3. LPA(i-24:0/0:0) + Isodocosanoyl-CoA => Coenzyme A + PA(i-24:0/i-22:0); catalysed by 1-acyl-sn-glycerol-3-phosphate acyltransferase alpha (AGPAT1)
4. PA(i-24:0/i-22:0) + Water => DG(i-24:0/i-22:0/0:0) + Phosphate; catalysed by Phosphatidate phosphatase LPIN1 (LPIN1)
5. Isododecanoyl-CoA + DG(i-24:0/i-22:0/0:0) => TG(i-24:0/i-22:0/i-12:0) + Coenzyme A; catalysed by Diacylglycerol O-acyltransferase 1 (DGAT1)

## Linked pathways
Glycolysis via Dihydroxyacetone phosphate

## Proteins
Glycerol-3-phosphate acyltransferase 1, mitochondrial (GPAM, Q9HCL2); Glycerol-3-phosphate dehydrogenase [NAD(+)], cytoplasmic (GPD1, P21695); 1-acyl-sn-glycerol-3-phosphate acyltransferase alpha (AGPAT1, Q99943); Diacylglycerol O-acyltransferase 1 (DGAT1, O75907); Phosphatidate phosphatase LPIN1 (LPIN1, Q14693)

## Metabolites
Coenzyme A; DG(i-24:0/i-22:0/0:0); Dihydroxyacetone phosphate; Glycerol 3-phosphate; Hydrogen Ion; Isodocosanoyl-CoA; Isododecanoyl-CoA; Isotetracosanoyl-CoA; LPA(i-24:0/0:0); NAD; NADH; PA(i-24:0/i-22:0); Phosphate; TG(i-24:0/i-22:0/i-12:0); Water

## References
PMID 18238778, PMID 21873652, PMID 16214399, PMID 8944226, PMID 24549054, PMID 7772607, PMID 14702039, PMID 17974005

Pathway: De Novo Triacylglycerol Biosynthesis TG(i-24:0/i-22:0/i-12:0) (SMP0043281, PW044185)